Path2Models BMID000000141611: Sulfur metabolism
Organism: Xanthomonas oryzae pv. oryzae (strain KACC10331 / KXO85)
13 reactions and 12 genes.
The model assigns no subsystems; reactions are grouped by the KEGG pathway of their KEGG reaction, so a group may be only a fragment of its pathway. Arrows are two-way because the pipeline did not curate directions.

1. O3-acetyl-L-serine:hydrogen-sulfide 2-amino-2-carboxyethyltransferase, EC 2.5.1.47, 2.5.1.49, 2.5.1.65, 4.2.99.8
   acetate + L-cysteine zwitterion ⇌ O-acetyl-L-serine zwitterion + hydrogen sulfide  (intracellular)
   Genes: XOO0758 or XOO3409

2. O4-succinyl-L-homoserine:hydrogen sulfide S-(3-amino-3-carboxypropyl)transferase, EC 2.5.1.-, 2.5.1.48, 4.2.99.9
   O-succinyl-L-homoserinate(1-) + hydrogen sulfide ⇌ homocysteine zwitterion + succinate(2-)  (intracellular)
   Genes: XOO1818

3. Taurine, 2-oxoglutarate:O2 oxidoreductase (sulfite-forming), EC 1.14.11.17
   CO(2) + ammonioacetaldehyde + succinate(2-) + HSO(3)(-) ⇌ 2-oxoglutarate + taurine + dioxygen  (intracellular)
   Genes: XOO3767

4. hydrogen-sulfide:NADP+ oxidoreductase, EC 1.8.1.2, 1.8.2.2
   3 H2O + 3 NADP(+) + hydrogen sulfide ⇌ 3 H(+) + 3 NADPH + HSO(3)(-)  (intracellular)
   Genes: XOO0407 or XOO3398 or XOO3400

5. adenosine 3',5'-bisphosphate,sulfite:oxidized-thioredoxin oxidoreductase (3'-phosphoadenosine-5'-phosphosulfate -forming), EC 1.8.4.8
   H(+) + thioredoxin disulfide + adenosine 3',5'-bisphosphate + HSO(3)(-) ⇌ thioredoxin + 3'-phosphoadenosine-5'-phosphosulfate  (intracellular)
   Genes: XOO3401

6. ATP:adenylylsulfate 3'-phosphotransferase, EC 2.7.1.25
   H(+) + 3'-phosphoadenosine-5'-phosphosulfate + ADP ⇌ adenosine 5'-phosphosulfate + ATP  (intracellular)
   Genes: XOO3396 or XOO1788

7. ATP:sulfate adenylyltransferase, EC 2.7.7.4
   H(+) + ATP + sulfate ⇌ diphosphate(3-) + adenosine 5'-phosphosulfate  (intracellular)
   Genes: XOO3396 or XOO3397

8. 3'-Phospho-5'-adenylyl sulfate 3'-phosphohydrolase, EC 3.1.3.7
   H2O + 3'-phosphoadenosine-5'-phosphosulfate ⇌ adenosine 5'-phosphosulfate + phosphate  (intracellular)
   Genes: XOO1788 or XOO3396

9. ADP:sulfate adenylyltransferase, EC 2.7.7.5
   H(+) + sulfate + ADP ⇌ adenosine 5'-phosphosulfate + phosphate  (intracellular)
   Genes: XOO3396 or XOO3397

10. Adenylylsulfate sulfohydrolase, EC 3.6.2.1
   H2O + adenosine 5'-phosphosulfate ⇌ 2 H(+) + AMP + sulfate  (intracellular)
   Genes: XOO3396 or XOO3397

11. Hydrogen-sulfide:ferredoxin oxidoreductase, EC 1.8.7.1
   8 H(+) + 3 reduced ferredoxin + HSO(3)(-) ⇌ 3 oxidized ferredoxin + 3 H2O + hydrogen sulfide  (intracellular)
   Genes: XOO0407 or XOO3398 or XOO3400

12. hydrogen-sulfide:acceptor oxidoreductase, EC 1.8.99.1
   3 H2O + hydrogen sulfide + an oxidized electron acceptor ⇌ 6 H(+) + AH2 + HSO(3)(-)  (intracellular)
   Genes: XOO0407 or XOO3398 or XOO3400

13. Succinyl-CoA:L-homoserine O-succinyltransferase, EC 2.3.1.46
   CoA + O-succinyl-L-homoserinate(1-) ⇌ L-homoserine zwitterion + succinyl-CoA(5-)  (intracellular)
   Genes: XOO1388

Genes: XOO3396, XOO3397, XOO1788, XOO1818, XOO0758, XOO3409, XOO1388, XOO3767, XOO3401, XOO0407, XOO3398, XOO3400